L-alanine biosynthesis I in an organism or community that the file does not name
Subsystem of bin1 (pavan-kumar-s/community_modelling), a genome-scale metabolic model of an organism or community that the file does not name. It holds 4 reactions and 4 genes.

- 2-Oxoglutarate + L-Leucine <=> L-Glutamate + 4MOP in the cytosol. L-Leucine:2-oxoglutarate aminotransferase (EC 2.6.1.42), encoded by NODE_2_486293_485130 or NODE_32_5640_6524.
- 2-Oxoglutarate + L-Valine <=> L-Glutamate + 3-Methyl-2-oxobutanoate in the cytosol. L-Valine:2-oxoglutarate aminotransferase (EC 2.6.1.42), encoded by NODE_2_486293_485130 or NODE_32_5640_6524.
- 2-Oxoglutarate + L-Isoleucine <=> L-Glutamate + 3MOP in the cytosol. L-Isoleucine:2-oxoglutarate aminotransferase (EC 2.6.1.42), encoded by NODE_2_486293_485130 or NODE_32_5640_6524.
- Pyruvate + L-Valine <=> L-Alanine + 3-Methyl-2-oxobutanoate in the cytosol. L-Valine:pyruvate aminotransferase (EC 2.6.1.66), encoded by NODE_11_50119_51366 or NODE_8_45595_44348.